Achromobacter xylosoxidans GCA_027529585.1 (cristalzucsd/Achromobacter_xylosoxidans): Valine, leucine and isoleucine degradation
Organism: Achromobacter xylosoxidans
3 reactions and 7 genes.
The model file names no subsystems; reactions are grouped by the subsystem or pathway that their identifiers have in BiGG, VMH, KEGG or MetaCyc, so a group may be only a fragment of its pathway.

reaction | equation | compartment | EC | gene rule | PMID
OIVD1r: 2-oxoisovalerate dehydrogenase (acylating; 4-methyl-2-oxopentaoate) | Nicotinamide adenine dinucleotide + 4-Methyl-2-oxopentanoate + Coenzyme A ⇌ Nicotinamide adenine dinucleotide - reduced + CO2 + Isovaleryl-CoA | cytoplasm | 1.2.1, 1.2.1.25 | G_MCZ8385094__46__1 and G_MCZ8385092__46__1 and G_MCZ8385095__46__1 and G_MCZ8385094__46__1 | -
MCCC: Methylcrotonoyl-CoA carboxylase | ATP + Bicarbonate + 3-Methylbut-2-enoyl-CoA → H+ + ADP + Phosphate + 3-Methylglutaconyl-CoA | cytoplasm | 6.4.1.4 | G_MCZ8383302__46__1 and G_MCZ8383303__46__1 | -
MGCH: Methylglutaconyl-CoA hydratase | H2O + 3-Methylglutaconyl-CoA ⇌ Hydroxymethylglutaryl CoA | cytoplasm | 4.2.1.18 | G_MCZ8385252__46__1 or G_MCZ8388256__46__1 | -

Genes: G_MCZ8385094__46__1, G_MCZ8385092__46__1, G_MCZ8385095__46__1, G_MCZ8383302__46__1, G_MCZ8383303__46__1, G_MCZ8385252__46__1, G_MCZ8388256__46__1